Phenylalanine metabolism in Streptococcus pneumoniae SV35
Subsystem of AGORA2 Streptococcus pneumoniae SV35, a genome-scale metabolic model of Streptococcus pneumoniae SV35, version 2.01. It holds 11 reactions and 11 genes.

- D-Erythrose 4-phosphate + Water + Phosphoenolpyruvate -> 2-Dehydro-3-deoxy-D-arabino-heptonate 7-phosphate + hydrogenphosphate in the cytosol. 3-deoxy-D-arabino-heptulosonate 7-phosphate synthetase (EC 4.1.2.15), encoded by unknown gene and (CGSSPSV35_RS12270 or CGSSPSV35_RS12275) and unknown gene.
- 2-Dehydro-3-deoxy-D-arabino-heptonate 7-phosphate -> 3-Dehydroquinate + hydrogenphosphate in the cytosol. 3-dehydroquinate synthase (EC 4.2.3.4), encoded by CGSSPSV35_RS10890.
- 3-Dehydroquinate -> 3-Dehydroshikimate + Water in the cytosol. 3-dehydroquinate dehydratase, irreversible (EC 4.2.1.10), encoded by CGSSPSV35_RS0103160.
- 3-Dehydroshikimate + proton + Nicotinamide adenine dinucleotide phosphate - reduced <-> Nicotinamide adenine dinucleotide phosphate + Shikimate in the cytosol. shikimate dehydrogenase (EC 1.1.1.25), no gene assigned.
- ATP + Shikimate -> ADP + proton + Shikimate 5-phosphate in the cytosol. shikimate kinase (EC 2.7.1.71), encoded by 497738.3.1540_1.peg.
- Phosphoenolpyruvate + Shikimate 5-phosphate <-> 5-O-(1-Carboxyvinyl)-3-phosphoshikimate + hydrogenphosphate in the cytosol. 3-phosphoshikimate 1-carboxyvinyltransferase (EC 2.5.1.19), encoded by 497738.3.1541_6.peg.
- 5-O-(1-Carboxyvinyl)-3-phosphoshikimate -> chorismate + hydrogenphosphate in the cytosol. chorismate synthase (EC 4.2.3.5), encoded by 497738.3.1544_9.peg.
- chorismate -> Prephenate in the cytosol. chorismate mutase (EC 5.4.99.5), encoded by 497738.3.1388_10.peg.
- L-Arogenate + Oxaloacetate <-> L-aspartate + Prephenate in the cytosol. L-arogenate:2-oxoglutarate aminotransferase (EC 2.6.1.57), encoded by 497738.3.1711_21.peg or 497738.3.228_18.peg.
- proton + Prephenate -> Carbon dioxide + Water + keto-phenylpyruvate in the cytosol. prephenate dehydratase (EC 4.2.1.51), encoded by 497738.3.1539_13.peg.
- 2-Oxoglutarate + L-phenylalanine <-> L-glutamate + keto-phenylpyruvate in the cytosol. Phenylalanine Transaminase (EC 2.6.1.1, 2.6.1.42, 2.6.1.5, 2.6.1.57, 2.6.1.58, 2.6.1.9), encoded by 497738.3.1711_21.peg or 497738.3.228_18.peg.